PR_BR_Cellulose (itsamit/BovineGut): Citrate cycle (TCA cycle)
Organism: an organism or community that the file does not name
17 reactions and 10 genes.
The model file names no subsystems; reactions are grouped by the subsystem or pathway that their identifiers have in BiGG, VMH, KEGG or MetaCyc, so a group may be only a fragment of its pathway.

reaction | equation | compartment | EC | gene rule | PMID
rxn00285_c0br: Succinate:CoA ligase (ADP-forming) | ATP + CoA + Succinate <-> Succinyl-CoA + ADP + Phosphate | c0br | 6.2.1.5 | (fig|6666666.1104739.peg.289) and (fig|6666666.1104739.peg.290) | -
rxn01387_c0br: Isocitrate:NADP+ oxidoreductase (decarboxylating) | NADP + Isocitrate <-> NADPH + H+ + Oxalosuccinate | c0br | 1.1.1.42 | fig|6666666.1104739.peg.257 | -
rxn00199_c0br: oxalosuccinate carboxy lyase 2 oxoglutarate forming | Oxalosuccinate + H+ -> CO2 + 2-Oxoglutarate | c0br | 1.1.1.42, 4.1.1.- | fig|6666666.1104739.peg.257 | -
rxn14048_c0br: 2-oxoglutarate:ferredoxin oxidoreductase (decarboxylating) | CoA + 2-Oxoglutarate + 2 Oxidizedferredoxin -> CO2 + H+ + Succinyl-CoA + 2 Reducedferredoxin | c0br | 1.2.7.3 | - | -
rxn01388_c0br: isocitrate hydro lyase cis aconitate forming | Isocitrate <-> cis-Aconitate + H2O | c0br | 4.2.1.3 | (fig|6666666.1104739.peg.520) and (fig|6666666.1104739.peg.520) | -
rxn00974_c0br: citrate hydro lyase cis aconitate forming | Citrate <-> H2O + cis-Aconitate | c0br | 4.2.1.3, 4.2.1.4 | (fig|6666666.1104739.peg.520) and (fig|6666666.1104739.peg.520) | -
rxn00250_c0br: Pyruvate:carbon-dioxide ligase (ADP-forming) | ATP + Pyruvate + H2CO3 <-> ADP + Phosphate + Oxaloacetate + H+ | c0br | 6.4.1.1 | - | -
rxn00256_c0br: acetyl CoA oxaloacetate C acetyltransferase thioester hydrolysing | H2O + Acetyl-CoA + Oxaloacetate -> CoA + H+ + Citrate | c0br | 2.3.3.1, 2.3.3.16, 2.3.3.3 | fig|6666666.1104739.peg.685 or fig|6666666.1104739.peg.1033 | -
rxn00248_c0br: (S)-malate:NAD+ oxidoreductase | NAD + L-Malate <-> NADH + Oxaloacetate + H+ | c0br | 1.1.1.299, 1.1.1.37 | - | -
rxn06109_c0br: Succinate:ubiquinone oxidoreductase | Q + Succinate <-> QH2 + Fumarate | c0br | 1.3.5.1 | - | -
rxn00799_c0br: (S)-malate hydro-lyase (fumarate-forming) | L-Malate <-> H2O + Fumarate | c0br | 4.2.1.2 | - | -
rxn00248_c0pr: (S)-malate:NAD+ oxidoreductase | L-Malate + NAD <-> NADH + Oxaloacetate + H+ | c0pr | 1.1.1.299, 1.1.1.37 | fig|6666666.670881.peg.2269 or fig|6666666.670881.peg.2269 | -
rxn00256_c0pr: acetyl CoA oxaloacetate C acetyltransferase thioester hydrolysing | H2O + Acetyl-CoA + Oxaloacetate -> Citrate + CoA + H+ | c0pr | 2.3.3.1, 2.3.3.16, 2.3.3.3 | fig|6666666.670881.peg.756 | -
rxn00799_c0pr: S malate hydro lyase fumarate forming | L-Malate <-> H2O + Fumarate | c0pr | 4.2.1.2 | fig|6666666.670881.peg.117 | -
rxn00285_c0pr: Succinate:CoA ligase (ADP-forming) | ATP + CoA + Succinate <-> ADP + Phosphate + Succinyl-CoA | c0pr | 6.2.1.5 | - | -
rxn00199_c0pr: oxalosuccinate carboxy-lyase (2-oxoglutarate-forming) | Oxalosuccinate + H+ -> CO2 + 2-Oxoglutarate | c0pr | 1.1.1.42, 4.1.1.- | - | -
rxn14048_c0pr: 2-oxoglutarate:ferredoxin oxidoreductase (decarboxylating) | CoA + 2-Oxoglutarate + 2 Oxidizedferredoxin -> 2 Reducedferredoxin + Succinyl-CoA + H+ + CO2 | c0pr | 1.2.7.3 | fig|6666666.618173.peg.1215 | -

Genes: fig|6666666.1104739.peg.257, fig|6666666.1104739.peg.289, fig|6666666.1104739.peg.290, fig|6666666.1104739.peg.520, fig|6666666.1104739.peg.685, fig|6666666.1104739.peg.1033, fig|6666666.670881.peg.2269, fig|6666666.670881.peg.117, fig|6666666.670881.peg.756, fig|6666666.618173.peg.1215